# Cardiolipin Biosynthesis CL(i-12:0/i-18:0/22:0/24:0) (SMP0461710)

Organism: Homo sapiens
Category: Metabolite Pathway / Metabolic

## Description
Cardiolipin (CL) is an important component of the inner mitochondrial membrane where it constitutes about 20% of the total lipid composition. It is essential for the optimal function of numerous enzymes that are involved in mitochondrial energy metabolism (Wikipedia). Cardiolipin biosynthesis occurs mainly in the mitochondria, but there also exists an alternative synthesis route for CDP-diacylglycerol that takes place in the endoplasmic reticulum. This second route may supplement this pathway. All membrane-localized enzymes are coloured dark green in the image. First, dihydroxyacetone phosphate (or glycerone phosphate) from glycolysis is used by the cytosolic enzyme glycerol-3-phosphate dehydrogenase [NAD(+)] to synthesize sn-glycerol 3-phosphate. Second, the mitochondrial outer membrane enzyme glycerol-3-phosphate acyltransferase esterifies an acyl-group to the sn-1 position of sn-glycerol 3-phosphate to form 1-acyl-sn-glycerol 3-phosphate (lysophosphatidic acid or LPA). Third, the enzyme 1-acyl-sn-glycerol-3-phosphate acyltransferase converts LPA into phosphatidic acid (PA or 1,2-diacyl-sn-glycerol 3-phosphate) by esterifying an acyl-group to the sn-2 position of the glycerol backbone. PA is then transferred to the inner mitochondrial membrane to continue cardiolipin synthesis. Fourth, magnesium-dependent phosphatidate cytidylyltransferase catalyzes the conversion of PA into CDP-diacylglycerol. Fifth, CDP-diacylglycerol--glycerol-3-phosphate 3-phosphatidyltransferase synthesizes phosphatidylglycerophosphate (PGP). Sixth, phosphatidylglycerophosphatase and protein-tyrosine phosphatase dephosphorylates PGP to form phosphatidylglycerol (PG). Last, cardiolipin synthase catalyzes the synthesis of cardiolipin by transferring a phosphatidyl group from a second CDP-diacylglycerol to PG. It requires a divalent metal cation cofactor.

## Reactions among these elements
1. Dihydroxyacetone phosphate + NADH => Glycerol 3-phosphate + NAD; catalysed by Glycerol-3-phosphate dehydrogenase [NAD(+)], cytoplasmic (GPD1)
2. Isododecanoyl-CoA + Glycerol 3-phosphate => Coenzyme A + LysoPA(i-12:0/0:0); catalysed by Glycerol-3-phosphate acyltransferase (GPAM)
3. LysoPA(i-12:0/0:0) + Isooctadecanoyl-CoA => PA(i-12:0/i-18:0) + Coenzyme A; catalysed by 1-Acyl-sn-glycerol-3-phosphate acyltransferase epsilon (AGPAT5)
4. Cytidine triphosphate + PA(i-12:0/i-18:0) => Pyrophosphate + CDP-DG(i-12:0/i-18:0); catalysed by Phosphatidate cytidylyltransferase 2 (CDS2)
5. CDP-DG(i-12:0/i-18:0) + Glycerol 3-phosphate => PGP(i-12:0/i-18:0) + Cytidine monophosphate; catalysed by CDP-diacylglycerol--glycerol-3-phosphate 3-phosphatidyltransferase, mitochondrial (PGS1)

## Proteins
Glycerol-3-phosphate dehydrogenase [NAD(+)], cytoplasmic (GPD1, P21695); 1-Acyl-sn-glycerol-3-phosphate acyltransferase epsilon (AGPAT5, Q9NUQ2); Phosphatidate cytidylyltransferase 2 (CDS2, O95674); CDP-diacylglycerol--glycerol-3-phosphate 3-phosphatidyltransferase, mitochondrial (PGS1, Q32NB8); Phosphatidylglycerophosphatase and protein-tyrosine phosphatase 1 (PTPMT1, Q8WUK0); Cardiolipin synthase (CRLS1, Q9UJA2); Glycerol-3-phosphate acyltransferase

## Genes in the diagram
GPAM

## Metabolites
CDP-DG(22:0/24:0); CDP-DG(i-12:0/i-18:0); Coenzyme A; Cytidine monophosphate; Cytidine triphosphate; Dihydroxyacetone phosphate; Glycerol 3-phosphate; Hydrogen Ion; Isododecanoyl-CoA; Isooctadecanoyl-CoA; LysoPA(i-12:0/0:0); NAD; NADH; PA(i-12:0/i-18:0); PG(16:0/16:0); PGP(i-12:0/i-18:0); Phosphate; Pyrophosphate; Water

## References
PMID 16678169, PMID 21173190, PMID 22409430, PMID 18238778, PMID 24549054, PMID 7772607, PMID 14702039, PMID 17974005